1341656.4 (emmamglass/Bacterial_Pathogens_GENRE_Database): Peptidoglycan biosynthesis
Organism: Francisella tularensis subsp. tularensis str. SCHU S4 substr. NR-28534
7 reactions and 10 genes.
The model file names no subsystems; reactions are grouped by the subsystem or pathway that their identifiers have in BiGG, VMH, KEGG or MetaCyc, so a group may be only a fragment of its pathway.
Gene identifiers with a prefix, such as halk:CUU95_12670, appear to be sequence matches in KEGG and can belong to other species.

reaction | equation | compartment | EC | gene rule | PMID
rxn03140_c: Udp-N-Acetylmuramoyl-L-Alanyl-D-Glutamyl-L-Lysine:Alanyl-D-Alanine Ligase (Adp-Forming) | UDP-N-acetylmuramoyl-L-alanyl-D-glutamyl-L-lysine + ATP + Ala-Ala <-> UDP-N-acetylmuramoyl-L-alanyl-D-glutamyl-L-lysyl-D-alanyl-D-alanine + ADP + Phosphate + H+ | cytosol | 6.3.2.10 | halk:CUU95_12670 or net:Neut_0908 or ftu:FTT_0422 | -
rxn03901_c: Undecaprenyl-diphosphate phosphohydrolase | Bactoprenyl diphosphate + H2O -> Phosphate + 2 H+ + Undecaprenylphosphate | cytosol | 3.6.1.27 | psed:DM292_00360 or lyz:DCE79_17135 or bthu:YBT1518_15075 | -
rxn03903_c: Udpmurac(Oyl-L-Ala-D-Gamma-Glu-L-Lys-D-Ala-D-Ala):Undecaprenyl-Phosphate Phospho-N-Acetylmuramoyl-Pentapeptide-Transferase | UDPMurAc(oyl-L-Ala-D-gamma-Glu-L-Lys-D-Ala-D-Ala) + Undecaprenylphosphate <-> MurAc(oyl-L-Ala-D-gamma-Glu-L-Lys-D-Ala-D-Ala)-diphospho- undecaprenol + UMP | cytosol | 2.7.8.13 | ftu:FTT_0450 | -
rxn03904_c: Udp-N-Acetylmuramoyl-L-Alanyl-Gamma-D-Glutamyl-Meso-2,6-Diaminopimeloyl-D-Alanyl-D-Alanine:Undecaprenyl-Phosphate Phospho-N-Acetylmuramoyl-Pentapeptide-Transferase | Undecaprenylphosphate + UDP-N-acetylmuramoyl-L-alanyl-D-glutamyl-6-carboxy-L-lysyl-D-alanyl- D-alanine <-> UMP + Undecaprenyl-diphospho-N-acetylmuramoyl-L-alanyl-D-glutamyl-meso-2-6-diaminopimeloyl-D-alanyl-D-alanine | cytosol | 2.7.8.13 | ftu:FTT_0450 | -
rxn03408_c: Udp-N-Acetyl-D-Glucosamine:Undecaprenyl-Diphospho-N-Acetylmuramoyl-L-Alanyl-Gamma-D-Glutamyl-Meso-2,6-Diaminopimeloyl-D-Alanyl-D-Alanine 4-Beta-N-Acetylglucosaminlytransferase | Undecaprenyl-diphospho-N-acetylmuramoyl-L-alanyl-D-glutamyl-meso-2-6-diaminopimeloyl-D-alanyl-D-alanine + UDP-N-acetylglucosamine <-> Undecaprenyl-diphospho-N-acetylmuramoyl--N-acetylglucosamine-L-ala-D-glu-meso-2-6-diaminopimeloyl-D-ala-D-ala + UDP | cytosol | 2.4.1.227 | ftu:FTT_0811c or lxy:O159_16300 | -
rxn03933_c: Udp-N-Acetyl-D-Glucosamine:N-Acetyl-Alpha-D-Muramyl(Oyl-L-Ala-Gamma-D-Glu-L-Lys-D-Ala-D-Ala)-Diphosphoundecaprenol 4-Beta-N-Acetylglucosaminlytransferase | MurAc(oyl-L-Ala-D-gamma-Glu-L-Lys-D-Ala-D-Ala)-diphospho- undecaprenol + UDP-N-acetylglucosamine <-> Undecaprenyl-diphospho-N-acetylmuramoyl-(N-acetylglucosamine)-L-alanyl-gamma-D-glutamyl-L-lysyl-D-alanyl-D-alanine + UDP | cytosol | 2.4.1.227 | ftu:FTT_0811c or lxy:O159_16300 | -
rxn06718_c: [Poly-N-Acetyl-D-Glucosaminyl-(1->4)-(N-Acetyl-D-Muramoylpentapeptide)]-Diphosphoundecaprenol:[N-Acetyl-D-Glucosaminyl-(1->4)-N-Acetyl-D-Muramoylpentapeptide]-Diphosphoundecaprenol Polysaccharidetransferase | Bactoprenyl diphosphate -> Undecaprenyl-diphospho-N-acetylmuramoyl--N-acetylglucosamine-L-ala-D-glu-meso-2-6-diaminopimeloyl-D-ala-D-ala | cytosol | 2.4.1.129 | amt:Amet_0335 | -